blankName (saracardoso/Metabolic_Models): Transport reactions (part 22 of 22)
Organism: Homo sapiens
4034 reactions and 586 genes.

3905. Transport of 1-NoNADecanoylglycerophosphocholine, Sn1-Lpc (19:0), Vescicular (MAR11666), EC 3.6.3.44, 3.6.3.1
   1-Nonadecanoylglycerophosphocholine, Sn1-Lpc (19:0) [extracellular] -> 1-Nonadecanoylglycerophosphocholine, Sn1-Lpc (19:0) [cytosol]
   Evidence: PMID 10856719 Closed in the default model.

3906. Transport of 1-Eicosenoylglycerophosphocholine (Delta 11) , Sn1-Lpc (20:1) (MAR11602), EC 3.6.3.44, 3.6.3.1
   ATP [cytosol] + H2O [cytosol] + 1-Eicosenoylglycerophosphocholine (Delta 11) ,Sn1-Lpc (20:1) [cytosol] -> ADP [cytosol] + H+ [cytosol] + Pi [cytosol] + 1-Eicosenoylglycerophosphocholine (Delta 11) ,Sn1-Lpc (20:1) [extracellular]
   Genes: ABCB4 or ATP8B1 or ATP8B2 or ABCA1 or ATP10A
   Evidence: PMID 9070263, 11355874, 25947375 Closed in the default model.

3907. Transport of 1-Eicosenoylglycerophosphocholine (Delta 11) , Sn1-Lpc (20:1), Vescicular (MAR11667), EC 3.6.3.44, 3.6.3.1
   1-Eicosenoylglycerophosphocholine (Delta 11) ,Sn1-Lpc (20:1) [extracellular] -> 1-Eicosenoylglycerophosphocholine (Delta 11) ,Sn1-Lpc (20:1) [cytosol]
   Evidence: PMID 10856719 Closed in the default model.

3908. Transport of 1-Dihomo-Linolenoylglycerophosphocholine (20:3, Delta 8, 11, 14), Lysopc A C20:3 (MAR11603), EC 3.6.3.44, 3.6.3.1
   ATP [cytosol] + H2O [cytosol] + 1-Dihomo-Linolenoylglycerophosphocholine (20:3, Delta 8, 11, 14), Lysopc A C20:3 [cytosol] -> ADP [cytosol] + H+ [cytosol] + Pi [cytosol] + 1-Dihomo-Linolenoylglycerophosphocholine (20:3, Delta 8, 11, 14), Lysopc A C20:3 [extracellular]
   Genes: ABCB4 or ATP8B1 or ATP8B2 or ABCA1 or ATP10A
   Evidence: PMID 9070263, 11355874, 25947375 Closed in the default model.

3909. Transport of 1-Dihomo-Linolenoylglycerophosphocholine (20:3, Delta 8, 11, 14), Lysopc A C20:3, Vescicular (MAR11668), EC 3.6.3.44, 3.6.3.1
   1-Dihomo-Linolenoylglycerophosphocholine (20:3, Delta 8, 11, 14), Lysopc A C20:3 [extracellular] -> 1-Dihomo-Linolenoylglycerophosphocholine (20:3, Delta 8, 11, 14), Lysopc A C20:3 [cytosol]
   Evidence: PMID 10856719 Closed in the default model.

3910. Transport of 1-Eicosatetraenoylglycerophosphocholine (Delta 8, 11, 14, 17), Sn1-Lpc (20:4) (MAR11604), EC 3.6.3.44, 3.6.3.1
   ATP [cytosol] + H2O [cytosol] + 1-Eicosatetraenoylglycerophosphocholine (Delta 8, 11, 14, 17), Sn1-Lpc (20:4) [cytosol] -> ADP [cytosol] + H+ [cytosol] + Pi [cytosol] + 1-Eicosatetraenoylglycerophosphocholine (Delta 8, 11, 14, 17), Sn1-Lpc (20:4) [extracellular]
   Genes: ABCB4 or ATP8B1 or ATP8B2 or ABCA1 or ATP10A
   Evidence: PMID 9070263, 11355874, 25947375 Closed in the default model.

3911. Transport of 1-Eicosatetraenoylglycerophosphocholine (Delta 8, 11, 14, 17), Sn1-Lpc (20:4), Vescicular (MAR11669), EC 3.6.3.44, 3.6.3.1
   1-Eicosatetraenoylglycerophosphocholine (Delta 8, 11, 14, 17), Sn1-Lpc (20:4) [extracellular] -> 1-Eicosatetraenoylglycerophosphocholine (Delta 8, 11, 14, 17), Sn1-Lpc (20:4) [cytosol]
   Evidence: PMID 10856719 Closed in the default model.

3912. Transport of 1-Eicosapentenoylglycerophosphocholine (Delta 5, 8, 11, 14, 17), Sn1-Lpc (20:5) (MAR11605), EC 3.6.3.44, 3.6.3.1
   ATP [cytosol] + H2O [cytosol] + 1-Eicosapentenoylglycerophosphocholine (Delta 5, 8, 11, 14, 17), Sn1-Lpc (20:5) [cytosol] -> ADP [cytosol] + H+ [cytosol] + Pi [cytosol] + 1-Eicosapentenoylglycerophosphocholine (Delta 5, 8, 11, 14, 17), Sn1-Lpc (20:5) [extracellular]
   Genes: ABCB4 or ATP8B1 or ATP8B2 or ABCA1 or ATP10A
   Evidence: PMID 9070263, 11355874, 25947375 Closed in the default model.

3913. Transport of 1-Eicosapentenoylglycerophosphocholine (Delta 5, 8, 11, 14, 17), Sn1-Lpc (20:5), Vescicular (MAR11670), EC 3.6.3.44, 3.6.3.1
   1-Eicosapentenoylglycerophosphocholine (Delta 5, 8, 11, 14, 17), Sn1-Lpc (20:5) [extracellular] -> 1-Eicosapentenoylglycerophosphocholine (Delta 5, 8, 11, 14, 17), Sn1-Lpc (20:5) [cytosol]
   Evidence: PMID 10856719 Closed in the default model.

3914. Transport of 1-Docosatetraenoylglycerophosphocholine (Delta 7, 10, 13, 16), Sn1-Lpc (22:4) (MAR11606), EC 3.6.3.44, 3.6.3.1
   ATP [cytosol] + H2O [cytosol] + 1-Docosatetraenoylglycerophosphocholine (Delta 7, 10, 13, 16), Sn1-Lpc (22:4) [cytosol] -> ADP [cytosol] + H+ [cytosol] + Pi [cytosol] + 1-Docosatetraenoylglycerophosphocholine (Delta 7, 10, 13, 16), Sn1-Lpc (22:4) [extracellular]
   Genes: ABCB4 or ATP8B1 or ATP8B2 or ABCA1 or ATP10A
   Evidence: PMID 9070263, 11355874, 25947375 Closed in the default model.

3915. Transport of 1-Docosatetraenoylglycerophosphocholine (Delta 7, 10, 13, 16), Sn1-Lpc (22:4), Vescicular (MAR11671), EC 3.6.3.44, 3.6.3.1
   1-Docosatetraenoylglycerophosphocholine (Delta 7, 10, 13, 16), Sn1-Lpc (22:4) [extracellular] -> 1-Docosatetraenoylglycerophosphocholine (Delta 7, 10, 13, 16), Sn1-Lpc (22:4) [cytosol]
   Evidence: PMID 10856719 Closed in the default model.

3916. Transport of 1-Docosapentenoylglycerophosphocholine (Delta 7, 10, 13, 16, 19), Sn1-Lpc (22:5)-W3 (MAR11607), EC 3.6.3.44, 3.6.3.1
   ATP [cytosol] + H2O [cytosol] + 1-Docosapentenoylglycerophosphocholine (Delta 7, 10, 13, 16, 19), Sn1-Lpc (22:5)-W3 [cytosol] -> ADP [cytosol] + H+ [cytosol] + Pi [cytosol] + 1-Docosapentenoylglycerophosphocholine (Delta 7, 10, 13, 16, 19), Sn1-Lpc (22:5)-W3 [extracellular]
   Genes: ABCB4 or ATP8B1 or ATP8B2 or ABCA1 or ATP10A
   Evidence: PMID 9070263, 11355874, 25947375 Closed in the default model.

3917. Transport of 1-Docosapentenoylglycerophosphocholine (Delta 7, 10, 13, 16, 19), Sn1-Lpc (22:5)-W3, Vescicular (MAR11672), EC 3.6.3.44, 3.6.3.1
   1-Docosapentenoylglycerophosphocholine (Delta 7, 10, 13, 16, 19), Sn1-Lpc (22:5)-W3 [extracellular] -> 1-Docosapentenoylglycerophosphocholine (Delta 7, 10, 13, 16, 19), Sn1-Lpc (22:5)-W3 [cytosol]
   Evidence: PMID 10856719 Closed in the default model.

3918. Transport of 1-Docosapentenoylglycerophosphocholine (Delta 4, 7, 10, 13, 16), Sn1-Lpc (22:5)-W6 (MAR11608), EC 3.6.3.44, 3.6.3.1
   ATP [cytosol] + H2O [cytosol] + 1-Docosapentenoylglycerophosphocholine (Delta 4, 7, 10, 13, 16), Sn1-Lpc (22:5)-W6 [cytosol] -> ADP [cytosol] + H+ [cytosol] + Pi [cytosol] + 1-Docosapentenoylglycerophosphocholine (Delta 4, 7, 10, 13, 16), Sn1-Lpc (22:5)-W6 [extracellular]
   Genes: ABCB4 or ATP8B1 or ATP8B2 or ABCA1 or ATP10A
   Evidence: PMID 9070263, 11355874, 25947375 Closed in the default model.

3919. Transport of 1-Docosapentenoylglycerophosphocholine (Delta 4, 7, 10, 13, 16), Sn1-Lpc (22:5)-W6, Vescicular (MAR11673), EC 3.6.3.44, 3.6.3.1
   1-Docosapentenoylglycerophosphocholine (Delta 4, 7, 10, 13, 16), Sn1-Lpc (22:5)-W6 [extracellular] -> 1-Docosapentenoylglycerophosphocholine (Delta 4, 7, 10, 13, 16), Sn1-Lpc (22:5)-W6 [cytosol]
   Evidence: PMID 10856719 Closed in the default model.

3920. Transport of 1-Lignocericylglycerophosphocholine (24:0), Lysopc A C24 (MAR11609), EC 3.6.3.44, 3.6.3.1
   ATP [cytosol] + H2O [cytosol] + 1-Lignocericylglycerophosphocholine (24:0), Lysopc A C24 [cytosol] -> ADP [cytosol] + H+ [cytosol] + Pi [cytosol] + 1-Lignocericylglycerophosphocholine (24:0), Lysopc A C24 [extracellular]
   Genes: ABCB4 or ATP8B1 or ATP8B2 or ABCA1 or ATP10A
   Evidence: PMID 9070263, 11355874, 25947375 Closed in the default model.

3921. Transport of 1-Lignocericylglycerophosphocholine (24:0), Lysopc A C24, Vescicular (MAR11675), EC 3.6.3.44, 3.6.3.1
   1-Lignocericylglycerophosphocholine (24:0), Lysopc A C24 [extracellular] -> 1-Lignocericylglycerophosphocholine (24:0), Lysopc A C24 [cytosol]
   Evidence: PMID 10856719 Closed in the default model.

3922. Transport of 1-Oleoylglycerophosphocholine (Delta 9) (MAR11610), EC 3.6.3.44, 3.6.3.1
   ATP [cytosol] + H2O [cytosol] + 1-Oleoylglycerophosphocholine (Delta 9) [cytosol] -> ADP [cytosol] + H+ [cytosol] + Pi [cytosol] + 1-Oleoylglycerophosphocholine (Delta 9) [extracellular]
   Genes: ABCB4 or ATP8B1 or ATP8B2 or ABCA1 or ATP10A
   Evidence: PMID 9070263, 11355874, 25947375 Closed in the default model.

3923. Transport of 1-Oleoylglycerophosphocholine (Delta 9), Vescicular (MAR11676), EC 3.6.3.44, 3.6.3.1
   1-Oleoylglycerophosphocholine (Delta 9) [extracellular] -> 1-Oleoylglycerophosphocholine (Delta 9) [cytosol]
   Evidence: PMID 10856719 Closed in the default model.

3924. Transport of 1-Palmitoleoylglycerophosphocholine (Delta 9) (MAR11611), EC 3.6.3.44, 3.6.3.1
   ATP [cytosol] + H2O [cytosol] + 1-Palmitoleoylglycerophosphocholine (Delta 9) [cytosol] -> ADP [cytosol] + H+ [cytosol] + Pi [cytosol] + 1-Palmitoleoylglycerophosphocholine (Delta 9) [extracellular]
   Genes: ABCB4 or ATP8B1 or ATP8B2 or ABCA1 or ATP10A
   Evidence: PMID 9070263, 11355874, 25947375 Closed in the default model.

3925. Transport of 1-Palmitoleoylglycerophosphocholine (Delta 9), Vescicular (MAR11678), EC 3.6.3.44, 3.6.3.1
   1-Palmitoleoylglycerophosphocholine (Delta 9) [extracellular] -> 1-Palmitoleoylglycerophosphocholine (Delta 9) [cytosol]
   Evidence: PMID 10856719 Closed in the default model.

3926. Transport of 1-Stearoylglycerophosphocholine (MAR11612), EC 3.6.3.44, 3.6.3.1
   ATP [cytosol] + H2O [cytosol] + 1-Stearoylglycerophosphocholine [cytosol] -> ADP [cytosol] + H+ [cytosol] + Pi [cytosol] + 1-Stearoylglycerophosphocholine [extracellular]
   Genes: ABCB4 or ATP8B1 or ATP8B2 or ABCA1 or ATP10A
   Evidence: PMID 9070263, 11355874, 25947375 Closed in the default model.

3927. Transport of 1-Stearoylglycerophosphocholine, Vescicular (MAR11679), EC 3.6.3.44, 3.6.3.1
   1-Stearoylglycerophosphocholine [extracellular] -> 1-Stearoylglycerophosphocholine [cytosol]
   Evidence: PMID 10856719 Closed in the default model.

3928. Transport of 1-Didecanoylglycerophosphoethanolamine (C12:0 Pe) (MAR11613), EC 3.6.3.1
   ATP [cytosol] + H2O [cytosol] + 1-Didecanoylglycerophosphoethanolamine (C12:0 Pe) [cytosol] -> ADP [cytosol] + H+ [cytosol] + Pi [cytosol] + 1-Didecanoylglycerophosphoethanolamine (C12:0 Pe) [extracellular]
   Genes: ATP11A or ATP11C
   Evidence: PMID 25947375

3929. Transport of 1-Didecanoylglycerophosphoethanolamine (C12:0 Pe), Vescicular (MAR11680), EC 3.6.3.44, 3.6.3.1
   1-Didecanoylglycerophosphoethanolamine (C12:0 Pe) [extracellular] -> 1-Didecanoylglycerophosphoethanolamine (C12:0 Pe) [cytosol]
   Evidence: PMID 10856719

3930. Transport of 1-Tridecanoylglycerophosphoethanolamine (C13:0 Pe) (MAR11614), EC 3.6.3.1
   ATP [cytosol] + H2O [cytosol] + 1-Tridecanoylglycerophosphoethanolamine (C13:0 Pe) [cytosol] -> ADP [cytosol] + H+ [cytosol] + Pi [cytosol] + 1-Tridecanoylglycerophosphoethanolamine (C13:0 Pe) [extracellular]
   Genes: ATP11A or ATP11C
   Evidence: PMID 25947375

3931. Transport of 1-Tridecanoylglycerophosphoethanolamine (C13:0 Pe), Vescicular (MAR11681), EC 3.6.3.44, 3.6.3.1
   1-Tridecanoylglycerophosphoethanolamine (C13:0 Pe) [extracellular] -> 1-Tridecanoylglycerophosphoethanolamine (C13:0 Pe) [cytosol]
   Evidence: PMID 10856719

3932. Transport of 1-Myristoylglycerophosphoethanolamine (C14:0 Pe) (MAR11615), EC 3.6.3.1
   ATP [cytosol] + H2O [cytosol] + 1-Myristoylglycerophosphoethanolamine (C14:0 Pe) [cytosol] -> ADP [cytosol] + H+ [cytosol] + Pi [cytosol] + 1-Myristoylglycerophosphoethanolamine (C14:0 Pe) [extracellular]
   Genes: ATP11A or ATP11C
   Evidence: PMID 25947375

3933. Transport of 1-Myristoylglycerophosphoethanolamine (C14:0 Pe), Vescicular (MAR11682), EC 3.6.3.44, 3.6.3.1
   1-Myristoylglycerophosphoethanolamine (C14:0 Pe) [extracellular] -> 1-Myristoylglycerophosphoethanolamine (C14:0 Pe) [cytosol]
   Evidence: PMID 10856719

3934. Transport of 1-Pentadecanoylglycerophosphoethanolamine (C15:0 Pe) (MAR11616), EC 3.6.3.1
   ATP [cytosol] + H2O [cytosol] + 1-Pentadecanoylglycerophosphoethanolamine (C15:0 Pe) [cytosol] -> ADP [cytosol] + H+ [cytosol] + Pi [cytosol] + 1-Pentadecanoylglycerophosphoethanolamine (C15:0 Pe) [extracellular]
   Genes: ATP11A or ATP11C
   Evidence: PMID 25947375

3935. Transport of 1-Pentadecanoylglycerophosphoethanolamine (C15:0 Pe), Vescicular (MAR11683), EC 3.6.3.44, 3.6.3.1
   1-Pentadecanoylglycerophosphoethanolamine (C15:0 Pe) [extracellular] -> 1-Pentadecanoylglycerophosphoethanolamine (C15:0 Pe) [cytosol]
   Evidence: PMID 10856719

3936. Transport of 1-Hexadecenoylglycerophosphoethanolamine (C16:1 Pe, Delta 9) (MAR11617), EC 3.6.3.1
   ATP [cytosol] + H2O [cytosol] + 1-Hexadecenoylglycerophosphoethanolamine (C16:1 Pe, Delta 9) [cytosol] -> ADP [cytosol] + H+ [cytosol] + Pi [cytosol] + 1-Hexadecenoylglycerophosphoethanolamine (C16:1 Pe, Delta 9) [extracellular]
   Genes: ATP11A or ATP11C
   Evidence: PMID 25947375

3937. Transport of 1-Hexadecenoylglycerophosphoethanolamine (C16:1 Pe, Delta 9), Vescicular (MAR11684), EC 3.6.3.44, 3.6.3.1
   1-Hexadecenoylglycerophosphoethanolamine (C16:1 Pe, Delta 9) [extracellular] -> 1-Hexadecenoylglycerophosphoethanolamine (C16:1 Pe, Delta 9) [cytosol]
   Evidence: PMID 10856719

3938. Transport of 1-Heptadecanoylglycerophosphoethanolamine (C17:0 Pe) (MAR11618), EC 3.6.3.1
   ATP [cytosol] + H2O [cytosol] + 1-Heptadecanoylglycerophosphoethanolamine (C17:0 Pe) [cytosol] -> ADP [cytosol] + H+ [cytosol] + Pi [cytosol] + 1-Heptadecanoylglycerophosphoethanolamine (C17:0 Pe) [extracellular]
   Genes: ATP11A or ATP11C
   Evidence: PMID 25947375

3939. Transport of 1-Heptadecanoylglycerophosphoethanolamine (C17:0 Pe), Vescicular (MAR11685), EC 3.6.3.44, 3.6.3.1
   1-Heptadecanoylglycerophosphoethanolamine (C17:0 Pe) [extracellular] -> 1-Heptadecanoylglycerophosphoethanolamine (C17:0 Pe) [cytosol]
   Evidence: PMID 10856719

3940. 1-Eicosatrienoylglycerophosphoethanolamine (Delta 11, 14, 17), Lpe (20:3) (MAR11619), EC 3.6.3.1
   ATP [cytosol] + H2O [cytosol] + 1-Eicosatrienoylglycerophosphoethanolamine (Delta 11, 14, 17), Lpe (20:3) [cytosol] -> ADP [cytosol] + H+ [cytosol] + Pi [cytosol] + 1-Eicosatrienoylglycerophosphoethanolamine (Delta 11, 14, 17), Lpe (20:3) [extracellular]
   Genes: ATP11A or ATP11C
   Evidence: PMID 25947375

3941. 1-Eicosatrienoylglycerophosphoethanolamine (Delta 11, 14, 17), Lpe (20:3), Vescicular (MAR11686), EC 3.6.3.44, 3.6.3.1
   1-Eicosatrienoylglycerophosphoethanolamine (Delta 11, 14, 17), Lpe (20:3) [extracellular] -> 1-Eicosatrienoylglycerophosphoethanolamine (Delta 11, 14, 17), Lpe (20:3) [cytosol]
   Evidence: PMID 10856719

3942. Transport of 1-Docosahexenoylglyceroethanolamine (Delta 4, 7, 10, 13, 16, 19), Lpe (22:6) (MAR11620), EC 3.6.3.1
   ATP [cytosol] + H2O [cytosol] + 1-Docosahexenoylglyceroethanolamine (Delta 4, 7, 10, 13, 16, 19), Lpe (22:6) [cytosol] -> ADP [cytosol] + H+ [cytosol] + Pi [cytosol] + 1-Docosahexenoylglyceroethanolamine (Delta 4, 7, 10, 13, 16, 19), Lpe (22:6) [extracellular]
   Genes: ATP11A or ATP11C
   Evidence: PMID 25947375

3943. Transport of 1-Docosahexenoylglyceroethanolamine (Delta 4, 7, 10, 13, 16, 19), Lpe (22:6), Vescicular (MAR11687), EC 3.6.3.44, 3.6.3.1
   1-Docosahexenoylglyceroethanolamine (Delta 4, 7, 10, 13, 16, 19), Lpe (22:6) [extracellular] -> 1-Docosahexenoylglyceroethanolamine (Delta 4, 7, 10, 13, 16, 19), Lpe (22:6) [cytosol]
   Evidence: PMID 10856719

3944. Transport of 2-Linoleoylglycerophosphoethanolamine (MAR11621), EC 3.6.3.1
   ATP [cytosol] + H2O [cytosol] + 2-Linoleoylglycerophosphoethanolamine [cytosol] -> ADP [cytosol] + H+ [cytosol] + Pi [cytosol] + 2-Linoleoylglycerophosphoethanolamine [extracellular]
   Genes: ATP11A or ATP11C
   Evidence: PMID 25947375

3945. Transport of 2-Linoleoylglycerophosphoethanolamine, Vescicular (MAR11688), EC 3.6.3.44, 3.6.3.1
   2-Linoleoylglycerophosphoethanolamine [extracellular] -> 2-Linoleoylglycerophosphoethanolamine [cytosol]
   Evidence: PMID 10856719

3946. Transport of 1-Arachidonoyl-Sn-Glycero-3-Phosphoethanolamine (MAR11622), EC 3.6.3.1
   ATP [cytosol] + H2O [cytosol] + 1-Arachidonoyl-Sn-Glycero-3-Phosphoethanolamine [cytosol] -> ADP [cytosol] + H+ [cytosol] + Pi [cytosol] + 1-Arachidonoyl-Sn-Glycero-3-Phosphoethanolamine [extracellular]
   Genes: ATP11A or ATP11C
   Evidence: PMID 25947375

3947. Transport of 1-Arachidonoyl-Sn-Glycero-3-Phosphoethanolamine, Vescicular (MAR11689), EC 3.6.3.44, 3.6.3.1
   1-Arachidonoyl-Sn-Glycero-3-Phosphoethanolamine [extracellular] -> 1-Arachidonoyl-Sn-Glycero-3-Phosphoethanolamine [cytosol]
   Evidence: PMID 10856719

3948. Transport of 1-Dihomo-Linolenoylglycerophosphoethanolamine (20:3, Delta 8, 11, 14) (MAR11623), EC 3.6.3.1
   ATP [cytosol] + H2O [cytosol] + 1-Dihomo-Linolenoylglycerophosphoethanolamine (20:3, Delta 8, 11, 14) [cytosol] -> ADP [cytosol] + H+ [cytosol] + Pi [cytosol] + 1-Dihomo-Linolenoylglycerophosphoethanolamine (20:3, Delta 8, 11, 14) [extracellular]
   Genes: ATP11A or ATP11C
   Evidence: PMID 25947375

3949. Transport of 1-Dihomo-Linolenoylglycerophosphoethanolamine (20:3, Delta 8, 11, 14), Vescicular (MAR11690), EC 3.6.3.44, 3.6.3.1
   1-Dihomo-Linolenoylglycerophosphoethanolamine (20:3, Delta 8, 11, 14) [extracellular] -> 1-Dihomo-Linolenoylglycerophosphoethanolamine (20:3, Delta 8, 11, 14) [cytosol]
   Evidence: PMID 10856719

3950. Transport of 1-Linoleoylglycerophosphoethanolamine (Delta 9, 12) (MAR11624), EC 3.6.3.1
   ATP [cytosol] + H2O [cytosol] + 1-Linoleoylglycerophosphoethanolamine (Delta 9,12) [cytosol] -> ADP [cytosol] + H+ [cytosol] + Pi [cytosol] + 1-Linoleoylglycerophosphoethanolamine (Delta 9,12) [extracellular]
   Genes: ATP11A or ATP11C
   Evidence: PMID 25947375

3951. Transport of 1-Linoleoylglycerophosphoethanolamine (Delta 9, 12), Vescicular (MAR11691), EC 3.6.3.44, 3.6.3.1
   1-Linoleoylglycerophosphoethanolamine (Delta 9,12) [extracellular] -> 1-Linoleoylglycerophosphoethanolamine (Delta 9,12) [cytosol]
   Evidence: PMID 10856719

3952. Transport of 1-Palmitoylglycerophosphoethanolamine (MAR11625), EC 3.6.3.1
   ATP [cytosol] + H2O [cytosol] + 1-Palmitoylglycerophosphoethanolamine [cytosol] -> ADP [cytosol] + H+ [cytosol] + Pi [cytosol] + 1-Palmitoylglycerophosphoethanolamine [extracellular]
   Genes: ATP11A or ATP11C
   Evidence: PMID 25947375

3953. Transport of 1-Palmitoylglycerophosphoethanolamine, Vescicular (MAR11693), EC 3.6.3.1
   1-Palmitoylglycerophosphoethanolamine [extracellular] -> 1-Palmitoylglycerophosphoethanolamine [cytosol]
   Evidence: PMID 10856719

3954. Transport of 1-Oleoylglycerophosphoethanolamine (Delta 9) (MAR11626), EC 3.6.3.1
   ATP [cytosol] + H2O [cytosol] + 1-Oleoylglycerophosphoethanolamine (Delta 9) [cytosol] -> ADP [cytosol] + H+ [cytosol] + Pi [cytosol] + 1-Oleoylglycerophosphoethanolamine (Delta 9) [extracellular]
   Genes: ATP11A or ATP11C
   Evidence: PMID 25947375

3955. Transport of 1-Oleoylglycerophosphoethanolamine (Delta 9), Vescicular (MAR11692), EC 3.6.3.1
   1-Oleoylglycerophosphoethanolamine (Delta 9) [extracellular] -> 1-Oleoylglycerophosphoethanolamine (Delta 9) [cytosol]
   Evidence: PMID 10856719

3956. Transport of 1-Palmitoylglycerophosphocholine (MAR11627), EC 3.6.3.44, 3.6.3.1
   ATP [cytosol] + H2O [cytosol] + 1-Palmitoylglycerophosphocholine [cytosol] -> ADP [cytosol] + H+ [cytosol] + Pi [cytosol] + 1-Palmitoylglycerophosphocholine [extracellular]
   Genes: ABCB4 or ATP8B1 or ATP8B2 or ABCA1 or ATP10A
   Evidence: PMID 9070263, 11355874, 25947375 Closed in the default model.

3957. Transport of 1-Palmitoylglycerophosphocholine, Vescicular (MAR11677), EC 3.6.3.44, 3.6.3.1
   1-Palmitoylglycerophosphocholine [extracellular] -> 1-Palmitoylglycerophosphocholine [cytosol]
   Evidence: PMID 10856719 Closed in the default model.

3958. Transport of 1-Stearoylglycerophosphoethanolamine (MAR11628), EC 3.6.3.1
   ATP [cytosol] + H2O [cytosol] + 1-Stearoylglycerophosphoethanolamine [cytosol] -> ADP [cytosol] + H+ [cytosol] + Pi [cytosol] + 1-Stearoylglycerophosphoethanolamine [extracellular]
   Genes: ATP11A or ATP11C
   Evidence: PMID 25947375

3959. Transport of 1-Stearoylglycerophosphoethanolamine, Vescicular (MAR11694), EC 3.6.3.1
   1-Stearoylglycerophosphoethanolamine [extracellular] -> 1-Stearoylglycerophosphoethanolamine [cytosol]
   Evidence: PMID 10856719

3960. Transport of Sphingomyelin (D18:0/24:1) (MAR11630)
   Sm (D18:0/24:1), Sphingomyelin [cytosol] -> Sm (D18:0/24:1), Sphingomyelin [extracellular] Closed in the default model.

3961. Transport of Sphingomyelin (D18:0/24:1) Vescicular Transport (MAR11697), EC 3.6.3.1
   Sm (D18:0/24:1), Sphingomyelin [extracellular] -> Sm (D18:0/24:1), Sphingomyelin [cytosol]
   Evidence: PMID 11581500, 10856719

3962. Transport of Sphingomyelin (D18:0/24:1), Active Transport (MAR11696), EC 3.6.3.44
   ATP [cytosol] + H2O [cytosol] + Sm (D18:0/24:1), Sphingomyelin [cytosol] -> ADP [cytosol] + H+ [cytosol] + Pi [cytosol] + Sm (D18:0/24:1), Sphingomyelin [extracellular]
   Genes: ABCB1 or ABCC1

3963. Transport of Sphingomyelin (D18:1/14:0) (MAR11631)
   Sm (D18:1/14:0), Sphingomyelin [cytosol] -> Sm (D18:1/14:0), Sphingomyelin [extracellular] Closed in the default model.

3964. Transport of Sphingomyelin (D18:1/14:0), Vescicular Transport (MAR11699), EC 3.6.3.1
   Sm (D18:1/14:0), Sphingomyelin [extracellular] -> Sm (D18:1/14:0), Sphingomyelin [cytosol]
   Evidence: PMID 11581500, 10856719

3965. Transport of Sphingomyelin (D18:1/14:0), Active Transport (MAR11698), EC 3.6.3.44
   ATP [cytosol] + H2O [cytosol] + Sm (D18:1/14:0), Sphingomyelin [cytosol] -> ADP [cytosol] + H+ [cytosol] + Pi [cytosol] + Sm (D18:1/14:0), Sphingomyelin [extracellular]
   Genes: ABCB1 or ABCC1

3966. Transport of Sphingomyelin (D18:1/15:0) (MAR11632)
   Sm (D18:1/15:0), Sphingomyelin [cytosol] -> Sm (D18:1/15:0), Sphingomyelin [extracellular] Closed in the default model.

3967. Transport of Sphingomyelin (D18:1/15:0), Vescicular Transport (MAR11701), EC 3.6.3.1
   Sm (D18:1/15:0), Sphingomyelin [extracellular] -> Sm (D18:1/15:0), Sphingomyelin [cytosol]
   Evidence: PMID 11581500, 10856719

3968. Transport of Sphingomyelin (D18:1/15:0), Active Transport (MAR11700), EC 3.6.3.44
   ATP [cytosol] + H2O [cytosol] + Sm (D18:1/15:0), Sphingomyelin [cytosol] -> ADP [cytosol] + H+ [cytosol] + Pi [cytosol] + Sm (D18:1/15:0), Sphingomyelin [extracellular]
   Genes: ABCB1 or ABCC1

3969. Transport of Sphingomyelin (D18:1/16:0) (MAR11633)
   Sm (D18:1/16:0), Sphingomyelin [cytosol] -> Sm (D18:1/16:0), Sphingomyelin [extracellular] Closed in the default model.

3970. Transport of Sphingomyelin (D18:1/16:0), Vescicular Transport (MAR11703), EC 3.6.3.1
   Sm (D18:1/16:0), Sphingomyelin [extracellular] -> Sm (D18:1/16:0), Sphingomyelin [cytosol]
   Evidence: PMID 11581500, 10856719

3971. Transport of Sphingomyelin (D18:1/16:0), Active Transport (MAR11702), EC 3.6.3.44
   ATP [cytosol] + H2O [cytosol] + Sm (D18:1/16:0), Sphingomyelin [cytosol] -> ADP [cytosol] + H+ [cytosol] + Pi [cytosol] + Sm (D18:1/16:0), Sphingomyelin [extracellular]
   Genes: ABCB1 or ABCC1

3972. Transport of Sphingomyelin (D18:1/16:1) (MAR11634)
   Sm (D18:1/16:1), Sphingomyelin [cytosol] -> Sm (D18:1/16:1), Sphingomyelin [extracellular] Closed in the default model.

3973. Transport of Sphingomyelin (D18:1/16:1), Vescicular Transport (MAR11705), EC 3.6.3.1
   Sm (D18:1/16:1), Sphingomyelin [extracellular] -> Sm (D18:1/16:1), Sphingomyelin [cytosol]
   Evidence: PMID 11581500, 10856719

3974. Transport of Sphingomyelin (D18:1/16:1), Active Transport (MAR11704), EC 3.6.3.44
   ATP [cytosol] + H2O [cytosol] + Sm (D18:1/16:1), Sphingomyelin [cytosol] -> ADP [cytosol] + H+ [cytosol] + Pi [cytosol] + Sm (D18:1/16:1), Sphingomyelin [extracellular]
   Genes: ABCB1 or ABCC1

3975. Transport of Sphingomyelin (D18:1/17:0) (MAR11635), EC 2.3.1.13
   Sm (D18:1/17:0), Sphingomyelin [cytosol] -> Sm (D18:1/17:0), Sphingomyelin [extracellular] Closed in the default model.

3976. Transport of Sphingomyelin (D18:1/17:0), Vescicular (MAR11707), EC 3.6.3.1
   Sm (D18:1/17:0), Sphingomyelin [extracellular] -> Sm (D18:1/17:0), Sphingomyelin [cytosol]
   Evidence: PMID 11581500, 10856719

3977. Transport of Sphingomyelin (D18:1/17:0), Active (MAR11706), EC 3.6.3.44
   ATP [cytosol] + H2O [cytosol] + Sm (D18:1/17:0), Sphingomyelin [cytosol] -> ADP [cytosol] + H+ [cytosol] + Pi [cytosol] + Sm (D18:1/17:0), Sphingomyelin [extracellular]
   Genes: ABCB1 or ABCC1

3978. Transport of Sphingomyelin (D18:1/18:0) (MAR11636)
   Sm (D18:1/18:0), Sphingomyelin [cytosol] -> Sm (D18:1/18:0), Sphingomyelin [extracellular] Closed in the default model.

3979. Transport of Sphingomyelin (D18:1/18:0), Vescicular (MAR11709)
   Sm (D18:1/18:0), Sphingomyelin [extracellular] -> Sm (D18:1/18:0), Sphingomyelin [cytosol]
   Evidence: PMID 11581500, 10856719

3980. Transport of Sphingomyelin (D18:1/18:0), Active (MAR11708), EC 3.6.3.44
   ATP [cytosol] + H2O [cytosol] + Sm (D18:1/18:0), Sphingomyelin [cytosol] -> ADP [cytosol] + H+ [cytosol] + Pi [cytosol] + Sm (D18:1/18:0), Sphingomyelin [extracellular]
   Genes: ABCB1 or ABCC1

3981. Transport of Sphingomyelin (D18:1/18:1) (MAR11637)
   Sm (D18:1/18:1), Sphingomyelin [cytosol] -> Sm (D18:1/18:1), Sphingomyelin [extracellular] Closed in the default model.

3982. Transport of Sphingomyelin (D18:1/18:1), Vescicular (MAR11711)
   Sm (D18:1/18:1), Sphingomyelin [extracellular] -> Sm (D18:1/18:1), Sphingomyelin [cytosol]
   Evidence: PMID 11581500, 10856719

3983. Transport of Sphingomyelin (D18:1/18:1), Active (MAR11710), EC 3.6.3.44
   ATP [cytosol] + H2O [cytosol] + Sm (D18:1/18:1), Sphingomyelin [cytosol] -> ADP [cytosol] + H+ [cytosol] + Pi [cytosol] + Sm (D18:1/18:1), Sphingomyelin [extracellular]
   Genes: ABCB1 or ABCC1

3984. Transport of Sphingomyelin (D18:1/20:0) (MAR11638)
   Sm (D18:1/20:0), Sphingomyelin [cytosol] -> Sm (D18:1/20:0), Sphingomyelin [extracellular] Closed in the default model.

3985. Transport of Sphingomyelin (D18:1/20:0), Vescicular (MAR11713)
   Sm (D18:1/20:0), Sphingomyelin [extracellular] -> Sm (D18:1/20:0), Sphingomyelin [cytosol]
   Evidence: PMID 11581500, 10856719

3986. Transport of Sphingomyelin (D18:1/20:0), Active (MAR11712), EC 3.6.3.44
   ATP [cytosol] + H2O [cytosol] + Sm (D18:1/20:0), Sphingomyelin [cytosol] -> ADP [cytosol] + H+ [cytosol] + Pi [cytosol] + Sm (D18:1/20:0), Sphingomyelin [extracellular]
   Genes: ABCB1 or ABCC1

3987. Transport of Sphingomyelin (D18:1/20:1) (MAR11639)
   Sm (D18:1/20:1), Sphingomyelin [cytosol] -> Sm (D18:1/20:1), Sphingomyelin [extracellular] Closed in the default model.

3988. Transport of Sphingomyelin (D18:1/20:1), Vescicular (MAR11715)
   Sm (D18:1/20:1), Sphingomyelin [extracellular] -> Sm (D18:1/20:1), Sphingomyelin [cytosol]
   Evidence: PMID 11581500, 10856719

3989. Transport of Sphingomyelin (D18:1/20:1), Active (MAR11714), EC 3.6.3.44
   ATP [cytosol] + H2O [cytosol] + Sm (D18:1/20:1), Sphingomyelin [cytosol] -> ADP [cytosol] + H+ [cytosol] + Pi [cytosol] + Sm (D18:1/20:1), Sphingomyelin [extracellular]
   Genes: ABCB1 or ABCC1

3990. Transport of Sphingomyelin (D18:1/21:0) (MAR11640)
   Sm (D18:1/21:0), Sphingomyelin [cytosol] -> Sm (D18:1/21:0), Sphingomyelin [extracellular] Closed in the default model.

3991. Transport of Sphingomyelin (D18:1/21:0), Vescicular (MAR11717)
   Sm (D18:1/21:0), Sphingomyelin [extracellular] -> Sm (D18:1/21:0), Sphingomyelin [cytosol]
   Evidence: PMID 11581500, 10856719

3992. Transport of Sphingomyelin (D18:1/21:0), Active (MAR11716), EC 3.6.3.44
   ATP [cytosol] + H2O [cytosol] + Sm (D18:1/21:0), Sphingomyelin [cytosol] -> ADP [cytosol] + H+ [cytosol] + Pi [cytosol] + Sm (D18:1/21:0), Sphingomyelin [extracellular]
   Genes: ABCB1 or ABCC1

3993. Transport of Sphingomyelin (D18:1/22:0) (MAR11641)
   Sm (D18:1/22:0), Sphingomyelin [cytosol] -> Sm (D18:1/22:0), Sphingomyelin [extracellular] Closed in the default model.

3994. Transport of Sphingomyelin (D18:1/22:0), Vescicular Transport (MAR11719)
   Sm (D18:1/22:0), Sphingomyelin [extracellular] -> Sm (D18:1/22:0), Sphingomyelin [cytosol]
   Evidence: PMID 11581500, 10856719

3995. Transport of Sphingomyelin (D18:1/22:0), Active Transport (MAR11718), EC 3.6.3.44
   ATP [cytosol] + H2O [cytosol] + Sm (D18:1/22:0), Sphingomyelin [cytosol] -> ADP [cytosol] + H+ [cytosol] + Pi [cytosol] + Sm (D18:1/22:0), Sphingomyelin [extracellular]
   Genes: ABCB1 or ABCC1

3996. Transport of Sphingomyelin (D18:1/22:1) (MAR11642), EC 2.3.1.13
   Sm (D18:1/22:1), Sphingomyelin [cytosol] -> Sm (D18:1/22:1), Sphingomyelin [extracellular] Closed in the default model.

3997. Transport of Sphingomyelin (D18:1/22:1), Vescicular (MAR11721)
   Sm (D18:1/22:1), Sphingomyelin [extracellular] -> Sm (D18:1/22:1), Sphingomyelin [cytosol]
   Evidence: PMID 11581500, 10856719

3998. Transport of Sphingomyelin (D18:1/22:1), Active (MAR11720), EC 3.6.3.44
   ATP [cytosol] + H2O [cytosol] + Sm (D18:1/22:1), Sphingomyelin [cytosol] -> ADP [cytosol] + H+ [cytosol] + Pi [cytosol] + Sm (D18:1/22:1), Sphingomyelin [extracellular]
   Genes: ABCB1 or ABCC1

3999. Transport of Sphingomyelin (D18:1/23:0) (MAR11643)
   Sm (D18:1/23:0), Sphingomyelin [cytosol] -> Sm (D18:1/23:0), Sphingomyelin [extracellular] Closed in the default model.

4000. Transport of Sphingomyelin (D18:1/23:0), Vescicular (MAR11723)
   Sm (D18:1/23:0), Sphingomyelin [extracellular] -> Sm (D18:1/23:0), Sphingomyelin [cytosol]
   Evidence: PMID 11581500, 10856719

4001. Transport of Sphingomyelin (D18:1/23:0), Active (MAR11722), EC 3.6.3.44
   ATP [cytosol] + H2O [cytosol] + Sm (D18:1/23:0), Sphingomyelin [cytosol] -> ADP [cytosol] + H+ [cytosol] + Pi [cytosol] + Sm (D18:1/23:0), Sphingomyelin [extracellular]
   Genes: ABCB1 or ABCC1

4002. Transport of Sphingomyelin (D18:0/24:0) (MAR11644)
   Sm (D18:0/24:0), Sphingomyelin [cytosol] -> Sm (D18:0/24:0), Sphingomyelin [extracellular] Closed in the default model.

4003. Transport of Sphingomyelin (D18:0/24:0), Vescicular Transport (MAR11725)
   Sm (D18:0/24:0), Sphingomyelin [extracellular] -> Sm (D18:0/24:0), Sphingomyelin [cytosol]
   Evidence: PMID 11581500, 10856719

4004. Transport of Sphingomyelin (D18:0/24:0), Active Transport (MAR11724), EC 3.6.3.44
   ATP [cytosol] + H2O [cytosol] + Sm (D18:0/24:0), Sphingomyelin [cytosol] -> ADP [cytosol] + H+ [cytosol] + Pi [cytosol] + Sm (D18:0/24:0), Sphingomyelin [extracellular]
   Genes: ABCB1 or ABCC1

4005. Transport of Sphingomyelin (D18:0/25:0) (MAR11645)
   Sm (D18:0/25:0), Sphingomyelin [cytosol] -> Sm (D18:0/25:0), Sphingomyelin [extracellular] Closed in the default model.

4006. Transport of Sphingomyelin (D18:0/25:0), Vescicular Transport (MAR11727)
   Sm (D18:0/25:0), Sphingomyelin [extracellular] -> Sm (D18:0/25:0), Sphingomyelin [cytosol]
   Evidence: PMID 11581500, 10856719

4007. Transport of Sphingomyelin (D18:0/25:0), Active Transport (MAR11726), EC 3.6.3.44
   ATP [cytosol] + H2O [cytosol] + Sm (D18:0/25:0), Sphingomyelin [cytosol] -> ADP [cytosol] + H+ [cytosol] + Pi [cytosol] + Sm (D18:0/25:0), Sphingomyelin [extracellular]
   Genes: ABCB1 or ABCC1

4008. Transport of 2-Hydroxy-Isocaproate, Extracellular, Uptake (MAR11728), EC 3.6.3.44
   2-Hydroxy-Isocaproate [extracellular] -> 2-Hydroxy-Isocaproate [cytosol] Closed in the default model.

4009. Transport of 2-Hydroxy-Isocaproate, Extracellular, Secretion (MAR11729)
   2-Hydroxy-Isocaproate [cytosol] -> 2-Hydroxy-Isocaproate [extracellular] Closed in the default model.

4010. Facilitated Diffusion via Aquaporin into Extracellular Space (MAR11775), EC 3.6.3.44
   methylamine [cytosol] <-> methylamine [extracellular]
   Genes: AQP8
   Evidence: PMID 15948717

4011. Transport via Proton Antiport (Ammonium Transporter Rh Type C Or Type B) into Extracellular Space (MAR11803)
   H+ [cytosol] + methylamine [extracellular] -> H+ [extracellular] + methylamine [cytosol]
   Genes: RHBG or RHCG Closed in the default model.

4012. Uptake via Octn2 Transporter into Extracellular Space (MAR11808)
   Na+ [extracellular] + hexadecenoylcarnitine(9) [extracellular] -> hexadecenoylcarnitine(9) [cytosol] + Na+ [cytosol]
   Genes: SLC1A5 or SLC22A5
   Evidence: PMID 9685390, 11306651 Closed in the default model.

4013. Passive Diffusion into Extracellular Space (MAR11948)
   hexadecenoylcarnitine(9) [cytosol] <-> hexadecenoylcarnitine(9) [extracellular]
   Evidence: PMID 26037250

4014. Transport As Vitamin D (MAR11815)
   calcitriol [extracellular] -> calcitriol [cytosol]
   Genes: NPC1L1 or SCARB1 or CD36

4015. Assumed Passive Diffusion into Extracellular Space (MAR11964)
   calcitriol [cytosol] -> calcitriol [extracellular] Closed in the default model.

4016. Transport of Apo B, Extracellular (MAR11986)
   apoB100 [cytosol] -> apoB100 [extracellular] Closed in the default model.

4017. Transport of Apo B, Extracellular (MAR11988)
   apoB100 [extracellular] -> apoB100 [cytosol] Closed in the default model.

4018. Transport of Apo C1, Extracellular (MAR11989)
   apoC1 [cytosol] -> apoC1 [extracellular]

4019. Transport of Apo C1, Extracellular (MAR11991)
   apoC1 [extracellular] -> apoC1 [cytosol] Closed in the default model.

4020. Transport of Apo C2, Extracellular (MAR11992)
   apoC2 [cytosol] -> apoC2 [extracellular] Closed in the default model.

4021. Transport of Apo C2, Extracellular (MAR11994)
   apoC2 [extracellular] -> apoC2 [cytosol] Closed in the default model.

4022. Transport of Apo C3, Extracellular (MAR11995)
   apoC3 [cytosol] -> apoC3 [extracellular] Closed in the default model.

4023. Transport of Apo C3, Extracellular (MAR11997)
   apoC3 [extracellular] -> apoC3 [cytosol] Closed in the default model.

4024. Transport of Apo E, Extracellular (MAR11998)
   apoE [cytosol] -> apoE [extracellular]

4025. Transport of Apo E, Extracellular (MAR12000)
   apoE [extracellular] -> apoE [cytosol] Closed in the default model.

4026. MAR10082
   ATP [cytosol] + H2O [cytosol] + omega-muricholic acid [cytosol] -> ADP [cytosol] + H+ [cytosol] + Pi [cytosol] + omega-muricholic acid [extracellular]
   Genes: ABCB11 or ABCC3
   Evidence: PMID 17404808, 19498215

4027. MAR10118
   2 Na+ [extracellular] + omega-muricholic acid [extracellular] -> 2 Na+ [cytosol] + omega-muricholic acid [cytosol]
   Genes: SLC10A1
   Evidence: PMID 17404808, 19498215

4028. MAR10103
   ATP [cytosol] + H2O [cytosol] + hyocholic acid [cytosol] -> ADP [cytosol] + H+ [cytosol] + Pi [cytosol] + hyocholic acid [extracellular]
   Genes: ABCB11 or ABCC3
   Evidence: PMID 17404808, 19498215

4029. MAR10119
   2 Na+ [extracellular] + hyocholic acid [extracellular] -> 2 Na+ [cytosol] + hyocholic acid [cytosol]
   Genes: SLC10A1
   Evidence: PMID 17404808, 19498215

4030. MAR10110
   ATP [cytosol] + H2O [cytosol] + dehydrocholic acid [cytosol] -> ADP [cytosol] + H+ [cytosol] + Pi [cytosol] + dehydrocholic acid [extracellular]
   Genes: ABCB11 or ABCC3
   Evidence: PMID 17404808, 19498215

4031. MAR10120
   2 Na+ [extracellular] + dehydrocholic acid [extracellular] -> 2 Na+ [cytosol] + dehydrocholic acid [cytosol]
   Genes: SLC10A1
   Evidence: PMID 17404808, 19498215

4032. MAR10125
   ATP [cytosol] + H2O [cytosol] + tauro-hyodeoxycholic acid [cytosol] -> ADP [cytosol] + H+ [cytosol] + Pi [cytosol] + tauro-hyodeoxycholic acid [extracellular]
   Genes: ABCB11 or ABCC3
   Evidence: PMID 17404808, 19498215

4033. MAR10127
   2 Na+ [extracellular] + tauro-hyodeoxycholic acid [extracellular] -> 2 Na+ [cytosol] + tauro-hyodeoxycholic acid [cytosol]
   Genes: SLC10A1
   Evidence: PMID 17404808, 19498215

Boundary reactions, extracellular, both ways: lathosterol.